1-Acyl-sn-glycero-3-phosphoglycerol (N-C12:0) metabolism (SMP0697008)

Organism: Aeromonas jandaei
Category: Metabolite Pathway / Metabolic
Propagated by homology from SMP0653493

Description:
The metabolism of 1-Acyl-sn-glycero-3-phosphoethanolamine compounds represents a tightly coordinated sequence of biosynthetic and degradative processes that connect lipid metabolism with central carbon pathways such as glycolysis. The pathway typically begins with the formation of glycerol 3-phosphate, generated through the NADPH-dependent reduction of dihydroxyacetone phosphate (DHAP) by glycerol-3-phosphate dehydrogenase, linking the lipid pathway to glycolytic intermediates. This glycerol 3-phosphate then serves as a foundational scaffold for phospholipid biosynthesis. In the first acylation step, glycerol-3-phosphate acyltransferase transfers an acyl group from a corresponding acyl-CoA (such as lauroyl-, myristoyl-, or palmitoyl-CoA) to the sn-1 position, producing a lysophosphatidic acid (LysoPA) species. A second acyl chain, typically unsaturated, is added at the sn-2 position by 1-acylglycerol-3-phosphate O-acyltransferase, forming a fully acylated phosphatidic acid (PA). This PA is then activated by CDP-diglyceride synthetase using cytidine triphosphate (CTP) to yield CDP-diacylglycerol (CDP-DG), a key intermediate in the biosynthesis of phospholipids. Through the action of phosphatidylserine synthase, L-serine is incorporated to form phosphatidylserine (PS), which is subsequently decarboxylated by phosphatidylserine decarboxylase to produce phosphatidylethanolamine (PE). This PE can then undergo N-acylation of its ethanolamine headgroup, catalyzed by phospholipase A1, which transfers an additional acyl group (often saturated) from an acyl-CoA to form 1-Acyl-sn-glycero-3-phosphoethanolamine (N-acyl-PE). At this point, the N-acyl-PE molecule may function as a membrane-associated signaling or structural lipid. However, it can also be routed back into central metabolism. Glycerophosphoryl diester phosphodiesterase hydrolyzes the compound to yield 1-acyl-sn-glycerol 3-phosphate, ethanolamine, and a proton. The liberated ethanolamine is further catabolized by ethanolamine ammonia-lyase, which converts it into acetaldehyde and ammonia. Acetaldehyde is then oxidized by acetaldehyde dehydrogenase in the presence of NAD⁺ and Coenzyme A to form acetyl-CoA, a core metabolic intermediate that feeds directly into the TCA cycle or glycolysis via the acetyl-CoA.